Nitrogen metabolism in Tetrapisispora blattae (strain ATCC 34711 / CBS 6284 / DSM 70876 / NBRC 10599 / NRRL Y-10934 / UCD 77-7)
Subsystem of Path2Models BMID000000142127, a genome-scale metabolic model of Tetrapisispora blattae (strain ATCC 34711 / CBS 6284 / DSM 70876 / NBRC 10599 / NRRL Y-10934 / UCD 77-7). It holds 6 reactions and 5 genes.
The model assigns no subsystems; reactions are grouped by the KEGG pathway of their KEGG reaction, so a group may be only a fragment of its pathway. Arrows are two-way because the pipeline did not curate directions.

1. L-Glutamate:ammonia ligase (ADP-forming), EC 6.3.1.2
   H(+) + L-glutamine zwitterion + ADP + phosphate <=> NH4(+) + ATP + L-glutamate  (intracellular)
   Genes: GLN1

2. L-Glutamate:NADP+ oxidoreductase (transaminating), EC 1.4.1.13
   H(+) + 2-oxoglutarate + L-glutamine zwitterion + NADPH <=> NADP(+) + 2 L-glutamate  (intracellular)
   Genes: GLT1 or GDH2 or TBLA0F01800

3. L-glutamate:NAD+ oxidoreductase (transaminating), EC 1.4.1.14
   H(+) + NADH(2-) + 2-oxoglutarate + L-glutamine zwitterion <=> NAD(+) + 2 L-glutamate  (intracellular)
   Genes: GLT1 or GDH2 or TBLA0F01800

4. L-glutamate:NAD+ oxidoreductase (deaminating), EC 1.4.1.2, 1.4.1.3, 1.4.1.4
   H2O + NAD(+) + L-glutamate <=> H(+) + NADH(2-) + NH4(+) + 2-oxoglutarate  (intracellular)
   Genes: GDH2 or TBLA0F01800 or GLT1

5. L-Glutamate:NADP+ oxidoreductase (deaminating), EC 1.4.1.13, 1.4.1.2, 1.4.1.3, 1.4.1.4
   H2O + NADP(+) + L-glutamate <=> H(+) + NH4(+) + 2-oxoglutarate + NADPH  (intracellular)
   Genes: TBLA0F01800 or GLT1 or GDH2

6. carbonate hydro-lyase (carbon-dioxide-forming), EC 1.6.5.4, 4.2.1.1
   H(+) + bicarbonate <=> CO(2) + H2O  (intracellular)
   Genes: NCE103